Metabolism of xenobiotics by cytochrome P450 in an organism or community that the file does not name
Subsystem of AlgaGEM (anvasquezre/cobrapy_pipeline), a genome-scale metabolic model of an organism or community that the file does not name. It holds 26 reactions and 15 genes.

reaction | equation | compartment | EC | gene rule | PMID
glutathione S-transferase, putative | (1R,2S)-Naphthalene 1,2-oxide + Glutathione -> (1R)-Hydroxy-(2R)-glutathionyl-1,2-dihydronaphthalene | cytosol | 2.5.1.18 | CHLREDRAFT_146799 or CHLREDRAFT_154723 or CHLREDRAFT_167675 or CHLREDRAFT_191206 or CHLREDRAFT_194224 or CHLREDRAFT_194226 | -
glutathione S-transferase, putative | (1S,2R)-Naphthalene 1,2-oxide + Glutathione -> (1R)-Glutathionyl-(2R)-hydroxy-1,2-dihydronaphthalene | cytosol | 2.5.1.18 | CHLREDRAFT_146799 or CHLREDRAFT_154723 or CHLREDRAFT_167675 or CHLREDRAFT_191206 or CHLREDRAFT_194224 or CHLREDRAFT_194226 | -
glutathione S-transferase, putative | (1S,2R)-Naphthalene 1,2-oxide + Glutathione -> (1S)-Hydroxy-(2S)-glutathionyl-1,2-dihydronaphthalene | cytosol | 2.5.1.18 | CHLREDRAFT_146799 or CHLREDRAFT_154723 or CHLREDRAFT_167675 or CHLREDRAFT_191206 or CHLREDRAFT_194224 or CHLREDRAFT_194226 | -
CHLREDRAFT_153134 hypothetical protein  [SP:A8JD74_CHLRE] | 1,2-Dihydronaphthalene-1,2-diol + NADP+ -> Naphthalene-1,2-diol + NADPH + H+_c | cytosol | - | CHLREDRAFT_153134 | -
cytochrome P450, CYP711 clan  [SP:A8ITR3_CHLRE] | Benzpyrene + NADPH + Oxygen_c + H+_c -> Benzo[a]pyrene-9,10-oxide + NADP+ + H2O_c | cytosol | - | CHLREDRAFT_196691 or CHLREDRAFT_196693 or CHLREDRAFT_196700 or CHLREDRAFT_196714 or CHLREDRAFT_196715 | -
cytochrome P450, CYP711 clan  [SP:A8ITR3_CHLRE] | Benzpyrene + NADPH + Oxygen_c + H+_c -> Benzo[a]pyrene-7,8-oxide + NADP+ + H2O_c | cytosol | - | CHLREDRAFT_196691 or CHLREDRAFT_196693 or CHLREDRAFT_196700 or CHLREDRAFT_196714 or CHLREDRAFT_196715 | -
cytochrome P450, CYP711 clan  [SP:A8ITR3_CHLRE] | Benzpyrene + NADPH + Oxygen_c + H+_c -> Benzo[a]pyrene-4,5-oxide + NADP+ + H2O_c | cytosol | - | CHLREDRAFT_196691 or CHLREDRAFT_196693 or CHLREDRAFT_196700 or CHLREDRAFT_196714 or CHLREDRAFT_196715 | -
glutathione S-transferase, putative | Benzo[a]pyrene-4,5-oxide + Glutathione -> 4,5-Dihydro-4-hydroxy-5-S-glutathionyl-benzo[a]pyrene | cytosol | 2.5.1.18 | CHLREDRAFT_146799 or CHLREDRAFT_154723 or CHLREDRAFT_167675 or CHLREDRAFT_191206 or CHLREDRAFT_194224 or CHLREDRAFT_194226 | -
cytochrome P450, CYP711 clan  [SP:A8ITR3_CHLRE] | Benzo[a]pyrene-7,8-diol + NADPH + Oxygen_c + H+_c -> Benzo[a]pyrene-7,8-dihydrodiol-9,10-oxide + NADP+ + H2O_c | cytosol | - | CHLREDRAFT_196691 or CHLREDRAFT_196693 or CHLREDRAFT_196700 or CHLREDRAFT_196714 or CHLREDRAFT_196715 | -
cytochrome P450, CYP711 clan  [SP:A8ITR3_CHLRE] | 9-Hydroxybenzo[a]pyrene + NADPH + Oxygen_c + H+_c -> 9-Hydroxybenzo[a]pyrene-4,5-oxide + NADP+ + H2O_c | cytosol | - | CHLREDRAFT_196691 or CHLREDRAFT_196693 or CHLREDRAFT_196700 or CHLREDRAFT_196714 or CHLREDRAFT_196715 | -
alcohol dehydrogenase, putative | Chloral hydrate + NADH + H+_c -> Trichloroethanol + NAD+ + H2O_c | cytosol | 1.1.1.1, 1.1.1.284 | CHLREDRAFT_121409 or CHLREDRAFT_133318 | -
CHLREDRAFT_142823 hypothetical protein  [SP:A8I7C1_CHLRE] | Trichloroethanol + UDP-glucuronate <-> Trichloroethanol glucuronide + UDP | cytosol | - | CHLREDRAFT_142823 | -
glutathione S-transferase, putative | 1-Nitronaphthalene-7,8-oxide + Glutathione -> 1-Nitro-7-hydroxy-8-glutathionyl-7,8-dihydronaphthalene | cytosol | 2.5.1.18 | CHLREDRAFT_146799 or CHLREDRAFT_154723 or CHLREDRAFT_167675 or CHLREDRAFT_191206 or CHLREDRAFT_194224 or CHLREDRAFT_194226 | -
glutathione S-transferase, putative | 1-Nitronaphthalene-7,8-oxide + Glutathione -> 1-Nitro-7-glutathionyl-8-hydroxy-7,8-dihydronaphthalene | cytosol | 2.5.1.18 | CHLREDRAFT_146799 or CHLREDRAFT_154723 or CHLREDRAFT_167675 or CHLREDRAFT_191206 or CHLREDRAFT_194224 or CHLREDRAFT_194226 | -
glutathione S-transferase, putative | 1-Nitronaphthalene-5,6-oxide + Glutathione -> 1-Nitro-5-hydroxy-6-glutathionyl-5,6-dihydronaphthalene | cytosol | 2.5.1.18 | CHLREDRAFT_146799 or CHLREDRAFT_154723 or CHLREDRAFT_167675 or CHLREDRAFT_191206 or CHLREDRAFT_194224 or CHLREDRAFT_194226 | -
glutathione S-transferase, putative | 1-Nitronaphthalene-5,6-oxide + Glutathione -> 1-Nitro-5-glutathionyl-6-hydroxy-5,6-dihydronaphthalene | cytosol | 2.5.1.18 | CHLREDRAFT_146799 or CHLREDRAFT_154723 or CHLREDRAFT_167675 or CHLREDRAFT_191206 or CHLREDRAFT_194224 or CHLREDRAFT_194226 | -
glutathione S-transferase, putative | Bromobenzene-3,4-oxide + Glutathione -> 3,4-Dihydro-3-hydroxy-4-S-glutathionyl bromobenzene | cytosol | 2.5.1.18 | CHLREDRAFT_146799 or CHLREDRAFT_154723 or CHLREDRAFT_167675 or CHLREDRAFT_191206 or CHLREDRAFT_194224 or CHLREDRAFT_194226 | -
glutathione S-transferase, putative | Bromobenzene-2,3-oxide + Glutathione -> 2,3-Dihydro-2-S-glutathionyl-3-hydroxy bromobenzene | cytosol | 2.5.1.18 | CHLREDRAFT_146799 or CHLREDRAFT_154723 or CHLREDRAFT_167675 or CHLREDRAFT_191206 or CHLREDRAFT_194224 or CHLREDRAFT_194226 | -
glutathione S-transferase, putative | Benzo[a]pyrene-7,8-diol + Glutathione -> 7,8-Dihydro-7-hydroxy-8-S-glutathionyl-benzo[a]pyrene + H2O_c | cytosol | 2.5.1.18 | CHLREDRAFT_146799 or CHLREDRAFT_154723 or CHLREDRAFT_167675 or CHLREDRAFT_191206 or CHLREDRAFT_194224 or CHLREDRAFT_194226 | -
glutathione S-transferase, putative | 2,2-Dichloroacetaldehyde + Glutathione -> S-(2,2-Dichloro-1-hydroxy)ethyl glutathione | cytosol | 2.5.1.18 | CHLREDRAFT_146799 or CHLREDRAFT_154723 or CHLREDRAFT_167675 or CHLREDRAFT_191206 or CHLREDRAFT_194224 or CHLREDRAFT_194226 | -
glutathione S-transferase, putative | 1,1-Dichloroethylene epoxide + Glutathione -> 2-(S-Glutathionyl)acetyl chloride + HCl | cytosol | 2.5.1.18 | CHLREDRAFT_146799 or CHLREDRAFT_154723 or CHLREDRAFT_167675 or CHLREDRAFT_191206 or CHLREDRAFT_194224 or CHLREDRAFT_194226 | -
glutathione S-transferase, putative | 2-(S-Glutathionyl)acetyl chloride + Glutathione -> 2-(S-Glutathionyl)acetyl glutathione + HCl | cytosol | 2.5.1.18 | CHLREDRAFT_146799 or CHLREDRAFT_154723 or CHLREDRAFT_167675 or CHLREDRAFT_191206 or CHLREDRAFT_194224 or CHLREDRAFT_194226 | -
glutathione S-transferase, putative | Chloroacetyl chloride + Glutathione -> S-(2-Chloroacetyl)glutathione + HCl | cytosol | 2.5.1.18 | CHLREDRAFT_146799 or CHLREDRAFT_154723 or CHLREDRAFT_167675 or CHLREDRAFT_191206 or CHLREDRAFT_194224 or CHLREDRAFT_194226 | -
glutathione S-transferase, putative | Trichloroethene + Glutathione -> S-(1,2-Dichlorovinyl)glutathione + HCl | cytosol | 2.5.1.18 | CHLREDRAFT_146799 or CHLREDRAFT_154723 or CHLREDRAFT_167675 or CHLREDRAFT_191206 or CHLREDRAFT_194224 or CHLREDRAFT_194226 | -
glutathione S-transferase, putative | 1,2-Dibromoethane + Glutathione -> Glutathione episulfonium ion + 2 Hydrobromic acid | cytosol | 2.5.1.18 | CHLREDRAFT_146799 or CHLREDRAFT_154723 or CHLREDRAFT_167675 or CHLREDRAFT_191206 or CHLREDRAFT_194224 or CHLREDRAFT_194226 | -
glutathione S-transferase, putative | 2-Bromoacetaldehyde + Glutathione -> S-(Formylmethyl)glutathione + Hydrobromic acid | cytosol | 2.5.1.18 | CHLREDRAFT_146799 or CHLREDRAFT_154723 or CHLREDRAFT_167675 or CHLREDRAFT_191206 or CHLREDRAFT_194224 or CHLREDRAFT_194226 | -